Ascorbate and aldarate metabolism in an organism or community that the file does not name
Subsystem of Model Exported from COBRA Toolbox (emilpaulitz/PCM), a genome-scale metabolic model of an organism or community that the file does not name. It holds 9 reactions and 2 genes.

- H2O, water + UDP-Glucose + 2 Nicotinamide adenine dinucleotide => 2 Nicotinamide adenine dinucleotide - reduced + UDP-glucuronate in the chloroplast. UDP-glucose:NAD+ 6-oxidoreductase, no gene assigned. Evidence and GPR from Uniprot or BRENDA
- UDP-glucuronate => UDP-D-galacturonate in the chloroplast. UDP-glucuronate 4-epimerase, no gene assigned. Evidence and GPR from Uniprot or BRENDA
- UDP-D-galacturonate => UDP-glucuronate in the chloroplast. UDP-glucuronate 4-epimerase (reversible), no gene assigned. Evidence and GPR from Uniprot or BRENDA
- Diphosphate, Pyrophosphate + UDP-D-galacturonate => Uridine triphosphate + H+, proton + 1-Phospho-alpha-D-galacturonate in the chloroplast. UTP:1-phospho-alpha-D-galacturonate uridylyltransferase;, encoded by ATBay_0_3G29860. Imported from aragem model, gpr from Uniprot
- Uridine triphosphate + H+, proton + 1-Phospho-alpha-D-galacturonate => Diphosphate, Pyrophosphate + UDP-D-galacturonate in the chloroplast. UTP:1-phospho-alpha-D-galacturonate uridylyltransferase; (reversible), encoded by ATBay_0_3G29860. Imported from aragem model, gpr from Uniprot
- Diphosphate, Pyrophosphate + UDP-D-galacturonate => Uridine triphosphate + H+, proton + 1-Phospho-alpha-D-galacturonate in the chloroplast. UTP:1-phospho-alpha-D-galacturonate uridylyltransferase;, encoded by ATBay_0_3G51810. Imported from aragem model, gpr from Uniprot
- Uridine triphosphate + H+, proton + 1-Phospho-alpha-D-galacturonate => Diphosphate, Pyrophosphate + UDP-D-galacturonate in the chloroplast. UTP:1-phospho-alpha-D-galacturonate uridylyltransferase; (reversible), encoded by ATBay_0_3G51810. Imported from aragem model, gpr from Uniprot
- Adenosine 5-triphosphate + H+, proton + D-Glucuronate => Adenosine 5-diphosphate + D-Glucuronate 1-phosphate in the chloroplast. ATP:D-glucuronate 1-phosphotransferase, no gene assigned. Evidence and GPR from Uniprot or BRENDA
- D-Mannose 1-phosphate + GDP-L-galactose => GDP-mannose + beta-L-Galactose 1-phosphate in the chloroplast. GDP-beta-L-galactose:hexose 1-phosphate guanylyltransferase, no gene assigned. Evidence and GPR from Uniprot or BRENDA